Reactions with no subsystem in Ruegeria pomeroyi (part 2 of 3)
Subsystem of Silicibacter_pomeroyi_DSS-3_SEED_model (yw595/SEED), a genome-scale metabolic model of Ruegeria pomeroyi. It holds 526 reactions and 312 genes.

165. glycerol-3-phosphate acyltransferase (C16:1) (rxn08550), EC 2.3.1.15
   Glycerol-3-phosphate + Hexadecenoyl-ACP -> ACP + 1-hexadec-9-enoyl-sn-glycerol 3-phosphate  (cytosol)
   Genes: (peg.1143 and peg.2883) or (peg.1253)

166. 1-hexadec-7-enoyl-sn-glycerol 3-phosphate O-acyltransferase (n-C16:1) (rxn08087), EC 2.3.1.51
   Hexadecenoyl-ACP + 1-hexadec-9-enoyl-sn-glycerol 3-phosphate -> ACP + 1,2-dihexadec-9-enoyl-sn-glycerol 3-phosphate  (cytosol)
   Genes: (peg.2503) or (peg.2840)

167. CDP-diacylglycerol synthetase (n-C16:1) (rxn08310), EC 2.7.7.41
   CTP + 1,2-dihexadec-9-enoyl-sn-glycerol 3-phosphate <-> PPi + CDP-1,2-dihexadec-9-enoylglycerol  (cytosol)
   Genes: peg.2074

168. Phosphatidylserine syntase (n-C16:1) (rxn09209), EC 2.7.8.8
   L-Serine + CDP-1,2-dihexadec-9-enoylglycerol -> CMP + H+ + phosphatidylserine dihexadec-9-enoyl  (cytosol)
   Genes: peg.95

169. Phosphatidylserine decarboxylase (n-C16:1) (rxn09201), EC 4.1.1.65
   2 H+ + phosphatidylserine dihexadec-9-enoyl <-> CO2 + phosphatidylethanolamine dihexadec-9enoyl  (cytosol)
   Genes: peg.94

170. Lysophospholipase L2 (2-acylglycerophosphotidate, n-C16:1) (rxn08821), EC 3.1.1.5
   H2O + 2-hexadec-9-enoyl-sn-glycerol 3-phosphate <-> H+ + Glycerol-3-phosphate + hexadecenoate  (cytosol)
   Genes: peg.1824

171. Lysophospholipase L1 (2-acylglycerophosphotidate, n-C12:0) (periplasm) (rxn08796), EC 3.1.1.5
   H2O + 1-dodecanoyl-sn-glycerol 3-phosphate <-> H+ + Glycerol-3-phosphate + ddca  (cytosol)
   Genes: peg.1824

172. Lysophospholipase L1 (2-acylglycerophosphotidate, n-C18:1) (periplasm) (rxn08802), EC 3.1.1.5
   H2O + 1-octadec-11-enoyl-sn-glycerol 3-phosphate <-> H+ + Glycerol-3-phosphate + octadecenoate  (cytosol)
   Genes: peg.1824

173. glycerol-3-phosphate acyltransferase (C18:1) (rxn08552), EC 2.3.1.15
   Glycerol-3-phosphate + Octadecenoyl-ACP -> ACP + 1-octadec-11-enoyl-sn-glycerol 3-phosphate  (cytosol)
   Genes: (peg.1143 and peg.2883) or (peg.1253)

174. 1-octadec-7-enoyl-sn-glycerol 3-phosphate O-acyltransferase (n-C18:1) (rxn08089), EC 2.3.1.51
   Octadecenoyl-ACP + 1-octadec-11-enoyl-sn-glycerol 3-phosphate -> ACP + 1,2-dioctadec-11-enoyl-sn-glycerol 3-phosphate  (cytosol)
   Genes: (peg.2503) or (peg.2840)

175. CDP-diacylglycerol synthetase (n-C18:1) (rxn08312), EC 2.7.7.41
   CTP + 1,2-dioctadec-11-enoyl-sn-glycerol 3-phosphate <-> PPi + CDP-1,2-dioctadec-11-enoylglycerol  (cytosol)
   Genes: peg.2074

176. Phosphatidylserine syntase (n-C18:1) (rxn09211), EC 2.7.8.8
   L-Serine + CDP-1,2-dioctadec-11-enoylglycerol -> CMP + H+ + phosphatidylserine dioctadec-11-enoyl  (cytosol)
   Genes: peg.95

177. Phosphatidylserine decarboxylase (n-C18:1) (rxn09203), EC 4.1.1.65
   2 H+ + phosphatidylserine dioctadec-11-enoyl <-> CO2 + phosphatidylethanolamine dioctadec-11-enoyl  (cytosol)
   Genes: peg.94

178. Lysophospholipase L2 (2-acylglycerophosphotidate, n-C18:0) (rxn08822), EC 3.1.1.5
   H2O + 2-octadecanoyl-sn-glycerol 3-phosphate <-> H+ + Glycerol-3-phosphate + ocdca  (cytosol)
   Genes: peg.1824

179. glycerol-3-phosphate acyltransferase (C16:0) (rxn08549), EC 2.3.1.15
   Glycerol-3-phosphate + Palmitoyl-ACP -> ACP + 1-hexadecanoyl-sn-glycerol 3-phosphate  (cytosol)
   Genes: (peg.1143 and peg.2883) or (peg.1253)

180. palmitoyl-1-acylglycerol-3-phosphate O-acyltransferase (rxn10211), EC 2.3.1.51
   Palmitoyl-CoA + 1-hexadecanoyl-sn-glycerol 3-phosphate -> CoA + 1,2-dihexadecanoyl-sn-glycerol 3-phosphate  (cytosol)
   Genes: (peg.2503) or (peg.2840)

181. CDP-diacylglycerol synthetase (n-C16:0) (rxn08309), EC 2.7.7.41
   CTP + 1,2-dihexadecanoyl-sn-glycerol 3-phosphate <-> PPi + CDP-1,2-dihexadecanoylglycerol  (cytosol)
   Genes: peg.2074

182. Phosphatidylserine syntase (n-C16:0) (rxn09208), EC 2.7.8.8
   L-Serine + CDP-1,2-dihexadecanoylglycerol -> CMP + H+ + phosphatidylserine dihexadecanoyl  (cytosol)
   Genes: peg.95

183. Phosphatidylserine decarboxylase (n-C16:0) (rxn09200), EC 4.1.1.65
   2 H+ + phosphatidylserine dihexadecanoyl <-> CO2 + phosphatidylethanolamine dihexadecanoyl  (cytosol)
   Genes: peg.94

184. 1-hexadecanoyl-sn-glycerol 3-phosphate O-acyltransferase (n-C16:0) (rxn08086), EC 2.3.1.51
   Palmitoyl-ACP + 1-hexadecanoyl-sn-glycerol 3-phosphate -> ACP + 1,2-dihexadecanoyl-sn-glycerol 3-phosphate  (cytosol)
   Genes: (peg.2503) or (peg.2840)

185. Lysophospholipase L2 (2-acylglycerophosphotidate, n-C16:0) (rxn08820), EC 3.1.1.5
   H2O + 2-hexadecanoyl-sn-glycerol 3-phosphate <-> H+ + Glycerol-3-phosphate + Palmitate  (cytosol)
   Genes: peg.1824

186. Lysophospholipase L1 (2-acylglycerophosphoethanolamine, n-C16:0) (periplasm) (rxn08806), EC 3.1.1.5
   H2O + 1-Acyl-sn-glycero-3-phosphoethanolamine hexadecanoyl <-> H+ + Palmitate + Glycerophosphoethanolamine  (cytosol)
   Genes: peg.1824

187. Lysophospholipase L2 (2-acylglycerophosphoethanolamine, n-C16:0) (rxn08841), EC 3.1.1.5
   H2O + 2-Acyl-sn-glycero-3-phosphoethanolamine (n-C16:0) <-> H+ + Palmitate + Glycerophosphoethanolamine  (cytosol)
   Genes: peg.1824

188. Lysophospholipase L1 (2-acylglycerophosphoglycerol, n-C16:0) (periplasm) (rxn08813), EC 3.1.1.5
   H2O + 1-Acyl-sn-glycero-3-phosphoglycerol hexadecanoyl <-> H+ + Palmitate + Glycerophosphoglycerol  (cytosol)
   Genes: peg.1824

189. Lysophospholipase L2 (2-acylglycerophosphoglycerol, n-C16:0) (rxn08848), EC 3.1.1.5
   H2O + 2-Acyl-sn-glycero-3-phosphoglycerol hexadecanoyl <-> H+ + Palmitate + Glycerophosphoglycerol  (cytosol)
   Genes: peg.1824

190. Lysophospholipase L1 (2-acylglycerophosphoglycerol, n-C12:0) (periplasm) (rxn08810), EC 3.1.1.5
   H2O + 1-Acyl-sn-glycero-3-phosphoglycerol dodecanoyl <-> H+ + ddca + Glycerophosphoglycerol  (cytosol)
   Genes: peg.1824

191. Lysophospholipase L2 (2-acylglycerophosphoethanolamine, n-C12:0) (rxn08838), EC 3.1.1.5
   H2O + 2-Acyl-sn-glycero-3-phosphoethanolamine dodecanoyl <-> H+ + Glycerophosphoethanolamine + ddca  (cytosol)
   Genes: peg.1824

192. Lysophospholipase L2 (2-acylglycerophosphoethanolamine, n-C16:1) (rxn08842), EC 3.1.1.5
   H2O + 2-Acyl-sn-glycero-3-phosphoethanolamine hexadec-9-enoyl <-> H+ + Glycerophosphoethanolamine + hexadecenoate  (cytosol)
   Genes: peg.1824

193. Lysophospholipase L1 (2-acylglycerophosphoethanolamine, n-C16:1) (periplasm) (rxn08807), EC 3.1.1.5
   H2O + 1-Acyl-sn-glycero-3-phosphoethanolamine hexadec-9-enoyl <-> H+ + Glycerophosphoethanolamine + hexadecenoate  (cytosol)
   Genes: peg.1824

194. Lysophospholipase L1 (2-acylglycerophosphoethanolamine, n-C18:1) (periplasm) (rxn08809), EC 3.1.1.5
   H2O + L-2-Lysophosphatidylethanolamine <-> H+ + Glycerophosphoethanolamine + octadecenoate  (cytosol)
   Genes: peg.1824

195. Lysophospholipase L2 (2-acylglycerophosphoethanolamine, n-C18:1) (rxn08844), EC 3.1.1.5
   H2O + 2-Acyl-sn-glycero-3-phosphoethanolamine octadec-11-enoyl <-> H+ + Glycerophosphoethanolamine + octadecenoate  (cytosol)
   Genes: peg.1824

196. Lysophospholipase L1 (2-acylglycerophosphoethanolamine, n-C14:0) (periplasm) (rxn08804), EC 3.1.1.5
   H2O + 1-Acyl-sn-glycero-3-phosphoethanolamine tetradecanoyl <-> H+ + Glycerophosphoethanolamine + Myristic acid  (cytosol)
   Genes: peg.1824

197. Lysophospholipase L2 (2-acylglycerophosphoethanolamine, n-C14:0) (rxn08839), EC 3.1.1.5
   H2O + 2-Acyl-sn-glycero-3-phosphoethanolamine tetradecanoyl <-> H+ + Glycerophosphoethanolamine + Myristic acid  (cytosol)
   Genes: peg.1824

198. Lysophospholipase L2 (2-acylglycerophosphoethanolamine, n-C18:0) (rxn08843), EC 3.1.1.5
   H2O + 2-Acyl-sn-glycero-3-phosphoethanolamine (n-C18:0) <-> H+ + Glycerophosphoethanolamine + ocdca  (cytosol)
   Genes: peg.1824

199. Lysophospholipase L1 (2-acylglycerophosphoethanolamine, n-C14:1) (periplasm) (rxn08805), EC 3.1.1.5
   H2O + 1-Acyl-sn-glycero-3-phosphoethanolamine tetradec-7-enoyl <-> H+ + Glycerophosphoethanolamine + tetradecenoate  (cytosol)
   Genes: peg.1824

200. Lysophospholipase L1 (2-acylglycerophosphoethanolamine, n-C12:0) (periplasm) (rxn08803), EC 3.1.1.5
   H2O + 1-Acyl-sn-glycero-3-phosphoethanolamine dodecanoyl <-> H+ + Glycerophosphoethanolamine + ddca  (cytosol)
   Genes: peg.1824

201. Lysophospholipase L2 (2-acylglycerophosphoethanolamine, n-C14:1) (rxn08840), EC 3.1.1.5
   H2O + 2-Acyl-sn-glycero-3-phosphoethanolamine tetradec-7-enoyl <-> H+ + Glycerophosphoethanolamine + tetradecenoate  (cytosol)
   Genes: peg.1824

202. Lysophospholipase L2 (2-acylglycerophosphoglycerol, n-C14:1) (rxn08847), EC 3.1.1.5
   H2O + 2-Acyl-sn-glycero-3-phosphoglycerol tetradec-7-enoyl <-> H+ + Glycerophosphoglycerol + tetradecenoate  (cytosol)
   Genes: peg.1824

203. Lysophospholipase L1 (2-acylglycerophosphoglycerol, n-C18:0) (periplasm) (rxn08815), EC 3.1.1.5
   H2O + 1-Acyl-sn-glycero-3-phosphoglycerol octadecanoyl <-> H+ + ocdca + Glycerophosphoglycerol  (cytosol)
   Genes: peg.1824

204. fatty-acid--CoA ligase (octadecanoate) (rxn09449), EC 6.2.1.3
   ATP + CoA + H+ + ocdca -> PPi + AMP + strcoa  (cytosol)
   Genes: (peg.1859) or (peg.2930) or (peg.380)

205. Lysophospholipase L2 (2-acylglycerophosphoglycerol, n-C18:0) (rxn08850), EC 3.1.1.5
   H2O + 2-Acyl-sn-glycero-3-phosphoglycerol octadecanoyl <-> H+ + ocdca + Glycerophosphoglycerol  (cytosol)
   Genes: peg.1824

206. Lysophospholipase L1 (2-acylglycerophosphoglycerol, n-C16:1) (periplasm) (rxn08814), EC 3.1.1.5
   H2O + 1-Acyl-sn-glycero-3-phosphoglycerol hexadec-9-enoyl <-> H+ + Glycerophosphoglycerol + hexadecenoate  (cytosol)
   Genes: peg.1824

207. Lysophospholipase L1 (2-acylglycerophosphoglycerol, n-C18:1) (periplasm) (rxn08816), EC 3.1.1.5
   H2O + 1-Acyl-sn-glycero-3-phosphoglycerol octadec-11-enoyl <-> H+ + Glycerophosphoglycerol + octadecenoate  (cytosol)
   Genes: peg.1824

208. Lysophospholipase L2 (2-acylglycerophosphoglycerol, n-C14:0) (rxn08846), EC 3.1.1.5
   H2O + 2-Acyl-sn-glycero-3-phosphoglycerol tetradecanoyl <-> H+ + Glycerophosphoglycerol + Myristic acid  (cytosol)
   Genes: peg.1824

209. Lysophospholipase L2 (2-acylglycerophosphoglycerol, n-C12:0) (rxn08845), EC 3.1.1.5
   H2O + 2-Acyl-sn-glycero-3-phosphoglycerol dodecanoyl <-> H+ + ddca + Glycerophosphoglycerol  (cytosol)
   Genes: peg.1824

210. Lysophospholipase L2 (2-acylglycerophosphoglycerol, n-C16:1) (rxn08849), EC 3.1.1.5
   H2O + 2-Acyl-sn-glycero-3-phosphoglycerol hexadec-9-enoyl <-> H+ + Glycerophosphoglycerol + hexadecenoate  (cytosol)
   Genes: peg.1824

211. Lysophospholipase L1 (2-acylglycerophosphoglycerol, n-C14:1) (periplasm) (rxn08812), EC 3.1.1.5
   H2O + 1-Acyl-sn-glycero-3-phosphoglycerol tetradec-7-enoyl <-> H+ + Glycerophosphoglycerol + tetradecenoate  (cytosol)
   Genes: peg.1824

212. fatty-acid--CoA ligase (hexadecenoate), peroxisomal (rxn09450), EC 6.2.1.3
   ATP + CoA + H+ + hexadecenoate -> PPi + AMP + Hexadecenoyl-CoA  (cytosol)
   Genes: (peg.1859) or (peg.2930) or (peg.380)

213. fatty-acid--CoA ligase (tetradecanoate) (rxn05736), EC 6.2.1.3
   ATP + CoA + H+ + Myristic acid -> PPi + AMP + Myristoyl-CoA  (cytosol)
   Genes: (peg.1859) or (peg.2930) or (peg.380)

214. fatty-acid--CoA ligase (octadecenoate) (rxn09448), EC 6.2.1.3
   ATP + CoA + H+ + octadecenoate -> PPi + AMP + Octadecenoyl-CoA  (cytosol)
   Genes: (peg.1859) or (peg.2930) or (peg.380)

215. 1-tetradecanoyl-sn-glycerol 3-phosphate O-acyltransferase (n-C12:0) (rxn08083), EC 2.3.1.51
   Dodecanoyl-ACP + 1-dodecanoyl-sn-glycerol 3-phosphate -> ACP + 1,2-didodecanoyl-sn-glycerol 3-phosphate  (cytosol)
   Genes: (peg.2503) or (peg.2840)

216. CDP-diacylglycerol synthetase (n-C12:0) (rxn08306), EC 2.7.7.41
   CTP + 1,2-didodecanoyl-sn-glycerol 3-phosphate <-> PPi + CDP-1,2-didodecanoylglycerol  (cytosol)
   Genes: peg.2074

217. Phosphatidylserine syntase (n-C12:0) (rxn09205), EC 2.7.8.8
   L-Serine + CDP-1,2-didodecanoylglycerol -> CMP + H+ + phosphatidylserine didodecanoyl  (cytosol)
   Genes: peg.95

218. Phosphatidylserine decarboxylase (n-C12:0) (rxn09197), EC 4.1.1.65
   2 H+ + phosphatidylserine didodecanoyl <-> CO2 + phosphatidylethanolamine didodecanoyl  (cytosol)
   Genes: peg.94

219. 5-methyl-3-oxo-hexanoyl-ACP:NADP+ oxidoreductase (rxn05385), EC 1.1.1.0
   NADPH + H+ + 5-methyl-3-oxo-hexanoyl-ACP <-> NADP + 5-methyl-3-hydroxy-hexanoyl-ACP  (cytosol)
   Genes: peg.2588

220. 5-methyl-3-hydroxy-hexanoyl-ACP hydro-lyase (rxn05386), EC 4.2.1.0
   5-methyl-3-hydroxy-hexanoyl-ACP <-> H2O + 5-methyl-trans-hex-2-enoyl-ACP  (cytosol)
   Genes: peg.2080

221. 5-methyl-trans-hex-2-enoyl-ACP:NAD+ oxidoreductase (A-specific) (rxn05439), EC 1.3.1.0
   NADH + H+ + 5-methyl-trans-hex-2-enoyl-ACP -> NAD + 5-methyl-hexanoyl-ACP  (cytosol)
   Genes: (peg.2405) or (peg.435)

222. 5-methyl-hexanoyl-ACP:malonyl-[acyl-carrier-protein] C-acyltransferase (decarboxylating) (rxn05388), EC 2.3.1.0
   H+ + Malonyl-acyl-carrierprotein- + 5-methyl-hexanoyl-ACP -> CO2 + ACP + 7-methyl-3-oxo-octanoyl-ACP  (cytosol)
   Genes: peg.2584 and peg.2884

223. 7-methyl-3-oxo-octanoyl-ACP:NADP+ oxidoreductase (rxn05389), EC 1.1.1.0
   NADPH + H+ + 7-methyl-3-oxo-octanoyl-ACP <-> NADP + 7-methyl-3-hydroxy-octanoyl-ACP  (cytosol)
   Genes: peg.2588

224. 7-methyl-3-hydroxy-octanoyl-ACP hydro-lyase (rxn05390), EC 4.2.1.0
   7-methyl-3-hydroxy-octanoyl-ACP <-> H2O + 7-methyl-trans-oct-2-enoyl-ACP  (cytosol)
   Genes: peg.2080

225. 7-methyl-trans-oct-2-enoyl-ACP:NAD+ oxidoreductase (A-specific) (rxn05440), EC 1.3.1.0
   NADH + H+ + 7-methyl-trans-oct-2-enoyl-ACP -> NAD + 7-methyl-octanoyl-ACP  (cytosol)
   Genes: (peg.2405) or (peg.435)

226. 7-methyl-octanoyl-ACP:malonyl-[acyl-carrier-protein] C-acyltransferase (decarboxylating) (rxn05392), EC 2.3.1.0
   H+ + Malonyl-acyl-carrierprotein- + 7-methyl-octanoyl-ACP -> CO2 + ACP + 9-methyl-3-oxo-decanoyl-ACP  (cytosol)
   Genes: peg.2584 and peg.2884

227. 9-methyl-3-oxo-decanoyl-ACP:NADP+ oxidoreductase (rxn05393), EC 1.1.1.0
   NADPH + H+ + 9-methyl-3-oxo-decanoyl-ACP <-> NADP + 9-methyl-3-hydroxy-decanoyl-ACP  (cytosol)
   Genes: peg.2588

228. 9-methyl-3-hydroxy-decanoyl-ACP hydro-lyase (rxn05394), EC 4.2.1.0
   9-methyl-3-hydroxy-decanoyl-ACP <-> H2O + 9-methyl-trans-dec-2-enoyl-ACP  (cytosol)
   Genes: peg.2080

229. 9-methyl-trans-dec-2-enoyl-ACP:NAD+ oxidoreductase (A-specific) (rxn05441), EC 1.3.1.0
   NADH + H+ + 9-methyl-trans-dec-2-enoyl-ACP -> NAD + 9-methyl-decanoyl-ACP  (cytosol)
   Genes: (peg.2405) or (peg.435)

230. 9-methyl-decanoyl-ACP:malonyl-[acyl-carrier-protein] C-acyltransferase (decarboxylating) (rxn05396), EC 2.3.1.0
   H+ + Malonyl-acyl-carrierprotein- + 9-methyl-decanoyl-ACP -> CO2 + ACP + 11-methyl-3-oxo-dodecanoyl-ACP  (cytosol)
   Genes: peg.2584 and peg.2884

231. 11-methyl-3-oxo-dodecanoyl-ACP:NADP+ oxidoreductase (rxn05397), EC 1.1.1.0
   NADPH + H+ + 11-methyl-3-oxo-dodecanoyl-ACP <-> NADP + 11-methyl-3-hydroxy-dodecanoyl-ACP  (cytosol)
   Genes: peg.2588

232. 11-methyl-3-hydroxy-dodecanoyl-ACP hydro-lyase (rxn05398), EC 4.2.1.0
   11-methyl-3-hydroxy-dodecanoyl-ACP <-> H2O + 11-methyl-trans-dodec-2-enoyl-ACP  (cytosol)
   Genes: peg.2080

233. 11-methyl-trans-dodec-2-enoyl-ACP:NAD+ oxidoreductase (A-specific) (rxn05442), EC 1.3.1.0
   NADH + H+ + 11-methyl-trans-dodec-2-enoyl-ACP -> NAD + 11-methyl-dodecanoyl-ACP  (cytosol)
   Genes: (peg.2405) or (peg.435)

234. 11-methyl-dodecanoyl-ACP:malonyl-[acyl-carrier-protein] C-acyltransferase (decarboxylating) (rxn05400), EC 2.3.1.0
   H+ + Malonyl-acyl-carrierprotein- + 11-methyl-dodecanoyl-ACP -> CO2 + ACP + 13-methyl-3-oxo-tetra-decanoyl-ACP  (cytosol)
   Genes: peg.2584 and peg.2884

235. 13-methyl-3-oxo-tetra-decanoyl-ACP:NADP+ oxidoreductase (rxn05401), EC 1.1.1.0
   NADPH + H+ + 13-methyl-3-oxo-tetra-decanoyl-ACP <-> NADP + 13-methyl-3-hydroxy-tetra-decanoyl-ACP  (cytosol)
   Genes: peg.2588

236. 13-methyl-3-hydroxy-tetra-decanoyl-ACP hydro-lyase (rxn05402), EC 4.2.1.0
   13-methyl-3-hydroxy-tetra-decanoyl-ACP <-> H2O + 13-methyl-trans-tetra-dec-2-enoyl-ACP  (cytosol)
   Genes: peg.2080

237. 13-methyl-trans-tetra-dec-2-enoyl-ACP:NAD+ oxidoreductase (A-specific) (rxn05443), EC 1.3.1.0
   NADH + H+ + 13-methyl-trans-tetra-dec-2-enoyl-ACP -> NAD + 13-methyl-tetra-decanoyl-ACP  (cytosol)
   Genes: (peg.2405) or (peg.435)

238. 13-methyl-tetra-decanoyl-ACP:malonyl-[acyl-carrier-protein] C-acyltransferase (decarboxylating) (rxn05404), EC 2.3.1.0
   H+ + Malonyl-acyl-carrierprotein- + 13-methyl-tetra-decanoyl-ACP -> CO2 + ACP + 15-methyl-3-oxo-hexa-decanoyl-ACP  (cytosol)
   Genes: peg.2584 and peg.2884

239. 15-methyl-3-oxo-hexa-decanoyl-ACP:NADP+ oxidoreductase (rxn05405), EC 1.1.1.0
   NADPH + H+ + 15-methyl-3-oxo-hexa-decanoyl-ACP <-> NADP + 15-methyl-3-hydroxy-hexa-decanoyl-ACP  (cytosol)
   Genes: peg.2588

240. 15-methyl-3-hydroxy-hexa-decanoyl-ACP hydro-lyase (rxn05406), EC 4.2.1.0
   15-methyl-3-hydroxy-hexa-decanoyl-ACP <-> H2O + 15-methyl-trans-hexa-dec-2-enoyl-ACP  (cytosol)
   Genes: peg.2080

241. 15-methyl-trans-hexa-dec-2-enoyl-ACP:NAD+ oxidoreductase (A-specific) (rxn05444), EC 1.3.1.0
   NADH + H+ + 15-methyl-trans-hexa-dec-2-enoyl-ACP -> NAD + 15-methyl-hexa-decanoyl-ACP  (cytosol)
   Genes: (peg.2405) or (peg.435)

242. 4-methyl-3-oxo-hexanoyl-ACP:NADP+ oxidoreductase (rxn05360), EC 1.1.1.0
   NADPH + H+ + 4-methyl-3-oxo-hexanoyl-ACP <-> NADP + 4-methyl-3-hydroxy-hexanoyl-ACP  (cytosol)
   Genes: peg.2588

243. 4-methyl-3-hydroxy-hexanoyl-ACP hydro-lyase (rxn05361), EC 4.2.1.0
   4-methyl-3-hydroxy-hexanoyl-ACP <-> H2O + 4-methyl-trans-hex-2-enoyl-ACP  (cytosol)
   Genes: peg.2080

244. 4-methyl-trans-hex-2-enoyl-ACP:NAD+ oxidoreductase (A-specific) (rxn05433), EC 1.3.1.0
   NADH + H+ + 4-methyl-trans-hex-2-enoyl-ACP -> NAD + 4-methyl-hexanoyl-ACP  (cytosol)
   Genes: (peg.2405) or (peg.435)

245. 4-methyl-hexanoyl-ACP:malonyl-[acyl-carrier-protein] C-acyltransferase (decarboxylating) (rxn05363), EC 2.3.1.0
   H+ + Malonyl-acyl-carrierprotein- + 4-methyl-hexanoyl-ACP -> CO2 + ACP + 6-methyl-3-oxo-octanoyl-ACP  (cytosol)
   Genes: peg.2584 and peg.2884

246. 6-methyl-3-oxo-octanoyl-ACP:NADP+ oxidoreductase (rxn05364), EC 1.1.1.0
   NADPH + H+ + 6-methyl-3-oxo-octanoyl-ACP <-> NADP + 6-methyl-3-hydroxy-octanoyl-ACP  (cytosol)
   Genes: peg.2588

247. 6-methyl-3-hydroxy-octanoyl-ACP hydro-lyase (rxn05365), EC 4.2.1.0
   6-methyl-3-hydroxy-octanoyl-ACP <-> H2O + 6-methyl-trans-oct-2-enoyl-ACP  (cytosol)
   Genes: peg.2080

248. 6-methyl-trans-oct-2-enoyl-ACP:NAD+ oxidoreductase (A-specific) (rxn05434), EC 1.3.1.0
   NADH + H+ + 6-methyl-trans-oct-2-enoyl-ACP -> NAD + 6-methyl-octanoyl-ACP  (cytosol)
   Genes: (peg.2405) or (peg.435)

249. 6-methyl-octanoyl-ACP:malonyl-[acyl-carrier-protein] C-acyltransferase (decarboxylating) (rxn05367), EC 2.3.1.0
   H+ + Malonyl-acyl-carrierprotein- + 6-methyl-octanoyl-ACP -> CO2 + ACP + 8-methyl-3-oxo-decanoyl-ACP  (cytosol)
   Genes: peg.2584 and peg.2884

250. 8-methyl-3-oxo-decanoyl-ACP:NADP+ oxidoreductase (rxn05368), EC 1.1.1.0
   NADPH + H+ + 8-methyl-3-oxo-decanoyl-ACP <-> NADP + 8-methyl-3-hydroxy-decanoyl-ACP  (cytosol)
   Genes: peg.2588

251. 8-methyl-3-hydroxy-decanoyl-ACP hydro-lyase (rxn05369), EC 4.2.1.0
   8-methyl-3-hydroxy-decanoyl-ACP <-> H2O + 8-methyl-trans-dec-2-enoyl-ACP  (cytosol)
   Genes: peg.2080

252. 8-methyl-trans-dec-2-enoyl-ACP:NAD+ oxidoreductase (A-specific) (rxn05435), EC 1.3.1.0
   NADH + H+ + 8-methyl-trans-dec-2-enoyl-ACP -> NAD + 8-methyl-decanoyl-ACP  (cytosol)
   Genes: (peg.2405) or (peg.435)

253. 8-methyl-decanoyl-ACP:malonyl-[acyl-carrier-protein] C-acyltransferase (decarboxylating) (rxn05371), EC 2.3.1.0
   H+ + Malonyl-acyl-carrierprotein- + 8-methyl-decanoyl-ACP -> CO2 + ACP + 10-methyl-3-oxo-dodecanoyl-ACP  (cytosol)
   Genes: peg.2584 and peg.2884

254. 10-methyl-3-oxo-dodecanoyl-ACP:NADP+ oxidoreductase (rxn05372), EC 1.1.1.0
   NADPH + H+ + 10-methyl-3-oxo-dodecanoyl-ACP <-> NADP + 10-methyl-3-hydroxy-dodecanoyl-ACP  (cytosol)
   Genes: peg.2588

255. 10-methyl-3-hydroxy-dodecanoyl-ACP hydro-lyase (rxn05373), EC 4.2.1.0
   10-methyl-3-hydroxy-dodecanoyl-ACP <-> H2O + 10-methyl-trans-dodec-2-enoyl-ACP  (cytosol)
   Genes: peg.2080

256. 10-methyl-trans-dodec-2-enoyl-ACP:NAD+ oxidoreductase (A-specific) (rxn05436), EC 1.3.1.0
   NADH + H+ + 10-methyl-trans-dodec-2-enoyl-ACP -> NAD + 10-methyl-dodecanoyl-ACP  (cytosol)
   Genes: (peg.2405) or (peg.435)

257. 10-methyl-dodecanoyl-ACP:malonyl-[acyl-carrier-protein] C-acyltransferase (decarboxylating) (rxn05375), EC 2.3.1.0
   H+ + Malonyl-acyl-carrierprotein- + 10-methyl-dodecanoyl-ACP -> CO2 + ACP + 12-methyl-3-oxo-tetra-decanoyl-ACP  (cytosol)
   Genes: peg.2584 and peg.2884

258. 12-methyl-3-oxo-tetra-decanoyl-ACP:NADP+ oxidoreductase (rxn05376), EC 1.1.1.0
   NADPH + H+ + 12-methyl-3-oxo-tetra-decanoyl-ACP <-> NADP + 12-methyl-3-hydroxy-tetra-decanoyl-ACP  (cytosol)
   Genes: peg.2588

259. 12-methyl-3-hydroxy-tetra-decanoyl-ACP hydro-lyase (rxn05377), EC 4.2.1.0
   12-methyl-3-hydroxy-tetra-decanoyl-ACP <-> H2O + 12-methyl-trans-tetra-dec-2-enoyl-ACP  (cytosol)
   Genes: peg.2080

260. 12-methyl-trans-tetra-dec-2-enoyl-ACP:NAD+ oxidoreductase (A-specific) (rxn05437), EC 1.3.1.0
   NADH + H+ + 12-methyl-trans-tetra-dec-2-enoyl-ACP -> NAD + 12-methyl-tetra-decanoyl-ACP  (cytosol)
   Genes: (peg.2405) or (peg.435)

261. 12-methyl-tetra-decanoyl-ACP:malonyl-[acyl-carrier-protein] C-acyltransferase (decarboxylating) (rxn05379), EC 2.3.1.0
   H+ + Malonyl-acyl-carrierprotein- + 12-methyl-tetra-decanoyl-ACP -> CO2 + ACP + 14-methyl-3-oxo-hexa-decanoyl-ACP  (cytosol)
   Genes: peg.2584 and peg.2884

262. 14-methyl-3-oxo-hexa-decanoyl-ACP:NADP+ oxidoreductase (rxn05380), EC 1.1.1.0
   NADPH + H+ + 14-methyl-3-oxo-hexa-decanoyl-ACP <-> NADP + 14-methyl-3-hydroxy-hexa-decanoyl-ACP  (cytosol)
   Genes: peg.2588

263. 14-methyl-3-hydroxy-hexa-decanoyl-ACP hydro-lyase (rxn05381), EC 4.2.1.0
   14-methyl-3-hydroxy-hexa-decanoyl-ACP <-> H2O + 14-methyl-trans-hexa-dec-2-enoyl-ACP  (cytosol)
   Genes: peg.2080

264. 14-methyl-trans-hexa-dec-2-enoyl-ACP:NAD+ oxidoreductase (A-specific) (rxn05438), EC 1.3.1.0
   NADH + H+ + 14-methyl-trans-hexa-dec-2-enoyl-ACP -> NAD + 14-methyl-hexa-decanoyl-ACP  (cytosol)
   Genes: (peg.2405) or (peg.435)

265. 4-methyl-3-oxo-pentanoyl-ACP:NADP+ oxidoreductase (rxn05410), EC 1.1.1.0
   NADPH + H+ + 4-methyl-3-oxo-pentanoyl-ACP <-> NADP + 4-methyl-3-hydroxy-pentanoyl-ACP  (cytosol)
   Genes: peg.2588

266. 4-methyl-3-hydroxy-pentanoyl-ACP hydro-lyase (rxn05411), EC 4.2.1.0
   4-methyl-3-hydroxy-pentanoyl-ACP <-> H2O + 4-methyl-trans-pent-2-enoyl-ACP  (cytosol)
   Genes: peg.2080

267. 4-methyl-trans-pent-2-enoyl-ACP:NAD+ oxidoreductase (A-specific) (rxn05445), EC 1.3.1.0
   NADH + H+ + 4-methyl-trans-pent-2-enoyl-ACP -> NAD + 4-methyl-pentanoyl-ACP  (cytosol)
   Genes: (peg.2405) or (peg.435)

268. 4-methyl-pentanoyl-ACP:malonyl-[acyl-carrier-protein] C-acyltransferase (decarboxylating) (rxn05413), EC 2.3.1.0
   H+ + Malonyl-acyl-carrierprotein- + 4-methyl-pentanoyl-ACP -> CO2 + ACP + 6-methyl-3-oxo-heptanoyl-ACP  (cytosol)
   Genes: peg.2584 and peg.2884

269. 6-methyl-3-oxo-heptanoyl-ACP:NADP+ oxidoreductase (rxn05414), EC 1.1.1.0
   NADPH + H+ + 6-methyl-3-oxo-heptanoyl-ACP <-> NADP + 6-methyl-3-hydroxy-heptanoyl-ACP  (cytosol)
   Genes: peg.2588

270. 6-methyl-3-hydroxy-heptanoyl-ACP hydro-lyase (rxn05415), EC 4.2.1.0
   6-methyl-3-hydroxy-heptanoyl-ACP <-> H2O + 6-methyl-trans-hept-2-enoyl-ACP  (cytosol)
   Genes: peg.2080

271. 6-methyl-trans-hept-2-enoyl-ACP:NAD+ oxidoreductase (A-specific) (rxn05446), EC 1.3.1.0
   NADH + H+ + 6-methyl-trans-hept-2-enoyl-ACP -> NAD + 6-methyl-heptanoyl-ACP  (cytosol)
   Genes: (peg.2405) or (peg.435)

272. 6-methyl-heptanoyl-ACP:malonyl-[acyl-carrier-protein] C-acyltransferase (decarboxylating) (rxn05417), EC 2.3.1.0
   H+ + Malonyl-acyl-carrierprotein- + 6-methyl-heptanoyl-ACP -> CO2 + ACP + 8-methyl-3-oxo-nonanoyl-ACP  (cytosol)
   Genes: peg.2584 and peg.2884

273. 8-methyl-3-oxo-nonanoyl-ACP:NADP+ oxidoreductase (rxn05418), EC 1.1.1.0
   NADPH + H+ + 8-methyl-3-oxo-nonanoyl-ACP <-> NADP + 8-methyl-3-hydroxy-nonanoyl-ACP  (cytosol)
   Genes: peg.2588

274. 8-methyl-3-hydroxy-nonanoyl-ACP hydro-lyase (rxn05419), EC 4.2.1.0
   8-methyl-3-hydroxy-nonanoyl-ACP <-> H2O + 8-methyl-trans-non-2-enoyl-ACP  (cytosol)
   Genes: peg.2080

275. 8-methyl-trans-non-2-enoyl-ACP:NAD+ oxidoreductase (A-specific) (rxn05447), EC 1.3.1.0
   NADH + H+ + 8-methyl-trans-non-2-enoyl-ACP -> NAD + 8-methyl-nonanoyl-ACP  (cytosol)
   Genes: (peg.2405) or (peg.435)

276. 8-methyl-nonanoyl-ACP:malonyl-[acyl-carrier-protein] C-acyltransferase (decarboxylating) (rxn05421), EC 2.3.1.0
   H+ + Malonyl-acyl-carrierprotein- + 8-methyl-nonanoyl-ACP -> CO2 + ACP + 10-methyl-3-oxo-undecanoyl-ACP  (cytosol)
   Genes: peg.2584 and peg.2884

277. 10-methyl-3-oxo-undecanoyl-ACP:NADP+ oxidoreductase (rxn05422), EC 1.1.1.0
   NADPH + H+ + 10-methyl-3-oxo-undecanoyl-ACP <-> NADP + 10-methyl-3-hydroxy-undecanoyl-ACP  (cytosol)
   Genes: peg.2588

278. 10-methyl-3-hydroxy-undecanoyl-ACP hydro-lyase (rxn05423), EC 4.2.1.0
   10-methyl-3-hydroxy-undecanoyl-ACP <-> H2O + 10-methyl-trans-undec-2-enoyl-ACP  (cytosol)
   Genes: peg.2080

279. 10-methyl-trans-undec-2-enoyl-ACP:NAD+ oxidoreductase (A-specific) (rxn05448), EC 1.3.1.0
   NADH + H+ + 10-methyl-trans-undec-2-enoyl-ACP -> NAD + 10-methyl-undecanoyl-ACP  (cytosol)
   Genes: (peg.2405) or (peg.435)

280. 10-methyl-undecanoyl-ACP:malonyl-[acyl-carrier-protein] C-acyltransferase (decarboxylating) (rxn05425), EC 2.3.1.0
   H+ + Malonyl-acyl-carrierprotein- + 10-methyl-undecanoyl-ACP -> CO2 + ACP + 12-methyl-3-oxo-tridecanoyl-ACP  (cytosol)
   Genes: peg.2584 and peg.2884

281. 12-methyl-3-oxo-tridecanoyl-ACP:NADP+ oxidoreductase (rxn05426), EC 1.1.1.0
   NADPH + H+ + 12-methyl-3-oxo-tridecanoyl-ACP <-> NADP + 12-methyl-3-hydroxy-tridecanoyl-ACP  (cytosol)
   Genes: peg.2588

282. 12-methyl-3-hydroxy-tridecanoyl-ACP hydro-lyase (rxn05427), EC 4.2.1.0
   12-methyl-3-hydroxy-tridecanoyl-ACP <-> H2O + 12-methyl-trans-tridec-2-enoyl-ACP  (cytosol)
   Genes: peg.2080

283. 12-methyl-trans-tridec-2-enoyl-ACP:NAD+ oxidoreductase (A-specific) (rxn05449), EC 1.3.1.0
   NADH + H+ + 12-methyl-trans-tridec-2-enoyl-ACP -> NAD + 12-methyl-tridecanoyl-ACP  (cytosol)
   Genes: (peg.2405) or (peg.435)

284. 12-methyl-tridecanoyl-ACP:malonyl-[acyl-carrier-protein] C-acyltransferase (decarboxylating) (rxn05429), EC 2.3.1.0
   H+ + Malonyl-acyl-carrierprotein- + 12-methyl-tridecanoyl-ACP -> CO2 + ACP + 14-methyl-3-oxo-pentadecanoyl-ACP  (cytosol)
   Genes: peg.2584 and peg.2884

285. 14-methyl-3-oxo-pentadecanoyl-ACP:NADP+ oxidoreductase (rxn05430), EC 1.1.1.0
   NADPH + H+ + 14-methyl-3-oxo-pentadecanoyl-ACP <-> NADP + 14-methyl-3-hydroxy-pentadecanoyl-ACP  (cytosol)
   Genes: peg.2588

286. 14-methyl-3-hydroxy-pentadecanoyl-ACP hydro-lyase (rxn05431), EC 4.2.1.0
   14-methyl-3-hydroxy-pentadecanoyl-ACP <-> H2O + 14-methyl-trans-pentadec-2-enoyl-ACP  (cytosol)
   Genes: peg.2080

287. 14-methyl-trans-pentadec-2-enoyl-ACP:NAD+ oxidoreductase (A-specific) (rxn05450), EC 1.3.1.0
   NADH + H+ + 14-methyl-trans-pentadec-2-enoyl-ACP -> NAD + 14-methyl-pentadecanoyl-ACP  (cytosol)
   Genes: (peg.2405) or (peg.435)

288. 1-tetradec-7-enoyl-sn-glycerol 3-phosphate O-acyltransferase (n-C14:1) (rxn08085), EC 2.3.1.51
   Tetradecenoyl-ACP + 1-tetradec-7-enoyl-sn-glycerol 3-phosphate -> ACP + 1,2-ditetradec-7-enoyl-sn-glycerol 3-phosphate  (cytosol)
   Genes: (peg.2503) or (peg.2840)

289. CDP-diacylglycerol synthetase (n-C14:1) (rxn08308), EC 2.7.7.41
   CTP + 1,2-ditetradec-7-enoyl-sn-glycerol 3-phosphate <-> PPi + CDP-1,2-ditetradec-7-enoylglycerol  (cytosol)
   Genes: peg.2074

290. Phosphatidylserine syntase (n-C14:1) (rxn09207), EC 2.7.8.8
   L-Serine + CDP-1,2-ditetradec-7-enoylglycerol -> CMP + H+ + phosphatidylserine ditetradec-7-enoyl  (cytosol)
   Genes: peg.95

291. Phosphatidylserine decarboxylase (n-C14:1) (rxn09199), EC 4.1.1.65
   2 H+ + phosphatidylserine ditetradec-7-enoyl <-> CO2 + phosphatidylethanolamine ditetradec-7-enoyl  (cytosol)
   Genes: peg.94

292. Lysophospholipase L1 (2-acylglycerophosphoethanolamine, n-C18:0) (periplasm) (rxn08808), EC 3.1.1.5
   H2O + H+ + L-2-Lysophosphatidylethanolamine -> Glycerophosphoethanolamine + ocdca  (cytosol)
   Genes: peg.1824

293. (S)-Hydroxyhexanoyl-CoA hydro-lyase (rxn03250), EC 4.2.1.17
   (S)-Hydroxyhexanoyl-CoA <-> H2O + (2E)-Hexenoyl-CoA  (cytosol)
   Genes: (peg.2288) or (peg.400) or (peg.676) or (peg.681) or (peg.966)

294. NADPH:NAD+ oxidoreductase (B-specific) (rxn00083), EC 1.6.1.2
   NAD + NADPH <-> NADH + NADP  (cytosol)
   Genes: (peg.3471 and peg.3472) or (peg.3915)

295. FACOAL170(ISO) (rxn05252), EC 6.2.1.3
   ATP + CoA + H+ + fa11 -> PPi + AMP + fa11coa  (cytosol)
   Genes: (peg.1859) or (peg.2930) or (peg.380)

296. Ammonia transport via diffusion (rxn05466)
   NH3 [extracellular] <-> NH3 [cytosol]
   Genes: (peg.1988) or (peg.2359) or (peg.4171)

297. Heme O synthase (rxn08707), EC 2.5.1.-
   H2O + Heme + Farnesyldiphosphate <-> PPi + hemeO  (cytosol)
   Genes: peg.3895

298. Propanoate:CoA ligase (ADP-forming) (rxn00669), EC 6.2.1.13
   ATP + CoA + Propionate <-> ADP + Phosphate + Propionyl-CoA  (cytosol)
   Genes: (peg.2219) or (peg.3000) or (peg.3443)

299. Dipeptide transport via ABC system (met-ala) (rxn05536), EC 3.A.1.5.-
   H2O [cytosol] + ATP [cytosol] + met-L-ala-L [extracellular] -> ADP [cytosol] + Phosphate [cytosol] + H+ [cytosol] + met-L-ala-L [cytosol]
   Genes: (peg.1954 and peg.1955) or (peg.3985)

300. Dipeptide transport via ABC system (gly-asp) (rxn05537), EC 3.6.3.23
   H2O [cytosol] + ATP [cytosol] + gly-asp-L [extracellular] -> ADP [cytosol] + Phosphate [cytosol] + H+ [cytosol] + gly-asp-L [cytosol]
   Genes: (peg.1954 and peg.1955) or (peg.3985)

301. phosphatidylglycerol phosphate phosphatase (n-C16:1) (rxn09105), EC 3.1.3.27
   H2O + Phosphatidylglycerophosphate dihexadec-9-enoyl -> Phosphate + H+ + Phosphatidylglycerol dihexadec-9-enoyl  (cytosol)
   Genes: peg.2357

302. Mercury (Hg+2) ABC transporter (rxn10343)
   H2O [cytosol] + ATP [cytosol] + Hg2+ [cytosol] -> ADP [cytosol] + Phosphate [cytosol] + H+ [cytosol] + Hg2+ [extracellular]
   Genes: (peg.260) or (peg.697)

303. L-Valine-ABC transport (rxn05168), EC 3.6.3.22
   H2O [cytosol] + ATP [cytosol] + L-Valine [extracellular] -> ADP [cytosol] + Phosphate [cytosol] + H+ [cytosol] + L-Valine [cytosol]
   Genes: peg.2463

304. Sarcosine:oxygen oxidoreductase (demethylating) (rxn00433), EC 1.5.3.1
   H2O + O2 + Sarcosine -> H2O2 + Glycine + Formaldehyde  (cytosol)
   Genes: peg.2660

305. Dipeptide transport via ABC system (ala-leu) (rxn05544), EC 3.6.3.23, 3.A.1.5.-
   H2O [cytosol] + ATP [cytosol] + Ala-Leu [extracellular] -> ADP [cytosol] + Phosphate [cytosol] + H+ [cytosol] + Ala-Leu [cytosol]
   Genes: (peg.1954 and peg.1955) or (peg.3985)

306. sulfate transport in via proton symport (rxn05651), EC 2.A.53.-.-
   Sulfate [extracellular] + H+ [extracellular] <-> Sulfate [cytosol] + H+ [cytosol]
   Genes: peg.2480 and peg.3879

307. Deoxyribose transport via ABC system (rxn05549), EC 3.6.3.17
   H2O [cytosol] + ATP [cytosol] + Thyminose [extracellular] -> ADP [cytosol] + Phosphate [cytosol] + H+ [cytosol] + Thyminose [cytosol]
   Genes: peg.210 and peg.211

308. Nitrous-oxide:(acceptor) oxidoreductase (NO-forming) (rxn01806), EC 1.7.99.7
   NADH + 2 H+ + 2 NO <-> H2O + NAD + Nitrous oxide  (cytosol)
   Genes: (peg.170) or (peg.81)

309. Nitrogen:(NAD) oxidoreductase (N2O-forming) (rxn11937), EC 1.7.99.6
   NADH + Nitrous oxide -> H2O + NAD + N2  (cytosol)
   Genes: peg.299

310. phosphatidylglycerol phosphate phosphatase (n-C14:0) (rxn09102), EC 3.1.3.27
   H2O + Phosphatidylglycerophosphate ditetradecanoyl -> Phosphate + H+ + Phosphatidylglycerol ditetradecanoyl  (cytosol)
   Genes: peg.2357

311. Betaine-ABC transport (rxn05181), EC 3.A.1.12.-
   H2O [cytosol] + ATP [cytosol] + BET [extracellular] -> ADP [cytosol] + Phosphate [cytosol] + H+ [cytosol] + BET [cytosol]
   Genes: (peg.1550 and peg.1551 and peg.1552) or (peg.185) or (peg.1958 and peg.1959 and peg.1960) or (peg.2832)

312. ATP:GTP 3'-pyrophosphotransferase (rxn00303), EC 2.7.6.5
   ATP + GTP <-> AMP + Guanosine 5'-triphosphate,3'-diphosphate  (cytosol)
   Genes: peg.3576

313. magnesium transport in/out via permease (no H+) (rxn05616), EC 1.A.35.-.-
   Mg_Mg [extracellular] -> Mg_Mg [cytosol]
   Genes: peg.3021

314. 2,3-Dihydroxy-3-methylbutanoate:NADP+ oxidoreductase (isomerizing) (rxn02186), EC 1.1.1.86
   NADPH + H+ + ALCTT <-> NADP + 2,3-Dihydroxy-isovalerate  (cytosol)
   Genes: peg.1777

315. Gly-Cys ABC transporters (rxn12848), EC 3.A.1.5.-
   H2O [cytosol] + ATP [cytosol] + Gly-Cys [extracellular] -> ADP [cytosol] + Phosphate [cytosol] + Gly-Cys [cytosol]
   Genes: (peg.1954 and peg.1955) or (peg.3985)

316. NAD(P) transhydrogenase (rxn10125), EC 1.6.1.1
   NADH [cytosol] + NADP [cytosol] + 2 H+ [extracellular] <-> NAD [cytosol] + NADPH [cytosol] + 2 H+ [cytosol]
   Genes: (peg.3471 and peg.3472) or (peg.3915)

317. L-Leucine-ABC transport (rxn05161), EC 3.6.3.22
   H2O [cytosol] + ATP [cytosol] + L-Leucine [extracellular] -> ADP [cytosol] + Phosphate [cytosol] + H+ [cytosol] + L-Leucine [cytosol]
   Genes: peg.2463

318. Xanthine:NAD+ oxidoreductase (rxn01297), EC 1.17.1.4
   H2O + NAD + HYXN <-> NADH + H+ + XAN  (cytosol)
   Genes: (peg.3823) or (peg.408 and peg.409 and peg.410) or (peg.559 and peg.560)

319. xanthine:NAD+ oxidoreductase (rxn01522), EC 1.17.1.4
   H2O + NAD + XAN <-> NADH + H+ + Urate  (cytosol)
   Genes: (peg.3823) or (peg.559 and peg.560)

320. Urate:oxygen oxidoreductase (rxn01523), EC 1.7.3.3
   H2O + O2 + Urate <-> H2O2 + 5-Hydroxyisourate  (cytosol)
   Genes: peg.804

321. rxn04132
   H2O + 5-Hydroxyisourate -> CO2 + (R)-Allantoin  (cytosol)
   Genes: none (spontaneous)

322. rxn04133
   H2O + 5-Hydroxyisourate -> CO2 + Allantoin  (cytosol)
   Genes: none (spontaneous)

323. Xanthine:oxygen oxidoreductase (rxn01524), EC 1.17.3.2
   H2O + O2 + XAN -> H2O2 + Urate  (cytosol)
   Genes: peg.560

324. Undecaprenyl-diphospho-N-acetylmuramoyl-(N-acetylglucosamine)- (rxn03406), EC 6.3.1.2
   ATP + NH3 + Undecaprenyl-diphospho-N-acetylmuramoyl-(N-acetylglucosamine)-L-alanyl-D-glutamyl-L-lysyl-D-alanyl-D-alanine -> ADP + Phosphate + H+ + Undecaprenyl-diphospho-N-acetylmuramoyl-(N-acetylglucosamine)-L-alanyl-D-glutaminyl-L-lysyl-D-alanyl-D-alanine  (cytosol)
   Genes: (peg.1983) or (peg.2607)

325. rxn03906, EC 1.14.13.1
   NADH + O2 + 2 H+ + 1-Hydroxy-2-naphthoate -> H2O + NAD + CO2 + 1,2-Naphthalenediol  (cytosol)
   Genes: peg.3526

326. 2',3'-Cyclic GMP 3'-nucleotidohydrolase (rxn03483), EC 3.1.4.16
   H2O + 2',3'-Cyclic GMP -> Gp  (cytosol)
   Genes: peg.3991

327. Dipeptide transport via ABC system (ala-gly) (rxn05542), EC 3.6.3.23, 3.A.1.5.-
   H2O [cytosol] + ATP [cytosol] + L-alanylglycine [extracellular] -> ADP [cytosol] + Phosphate [cytosol] + H+ [cytosol] + L-alanylglycine [cytosol]
   Genes: (peg.1954 and peg.1955) or (peg.3985)

328. Phenylacetate:CoA ligase (rxn01842), EC 6.2.1.30
   ATP + CoA + PACT -> PPi + AMP + Phenylacetyl-CoA  (cytosol)
   Genes: peg.646

329. Biotin synthase (rxn08180), EC 2.8.1.6
   S-Adenosyl-L-methionine + S + Dethiobiotin -> L-Methionine + H+ + BIOT + 5'-Deoxyadenosine  (cytosol)
   Genes: peg.3203

330. NCAIR synthetase and NCAIR mutase (rxn05229)
   ATP + H2CO3 + AIR -> ADP + Phosphate + H+ + 5'-Phosphoribosyl-4-carboxy-5-aminoimidazole  (cytosol)
   Genes: peg.849 and peg.850

331. ATP synthase (four protons for one ATP) (rxn10042), EC 3.6.3.14, 7.1.2.2
   ADP [cytosol] + Phosphate [cytosol] + 4 H+ [extracellular] <-> H2O [cytosol] + ATP [cytosol] + 3 H+ [cytosol]
   Genes: peg.3532 and peg.3533 and peg.3534 and peg.3535 and peg.3536 and peg.3653 and peg.3655 and peg.3656 and peg.3657

332. phosphatidylglycerol phosphate phosphatase (n-C16:0) (rxn09104), EC 3.1.3.27
   H2O + Phosphatidylglycerophosphate dihexadecanoyl -> Phosphate + H+ + Phosphatidylglycerol dihexadecanoyl  (cytosol)
   Genes: peg.2357

333. L-Lysine carboxy-lyase (rxn00322), EC 4.1.1.18
   L-Lysine + H+ -> CO2 + Cadaverine  (cytosol)
   Genes: peg.1248

334. NG,NG-Dimethyl-L-arginine dimethylamidohydrolase (rxn01819), EC 3.5.3.18
   H2O + NG,NG-Dimethyl-L-arginine -> Citrulline + (CH3)2NH  (cytosol)
   Genes: peg.313

335. salicylate,NADH:oxygen oxidoreductase (rxn04745), EC 1.14.13.1
   NADH + O2 + 2 H+ + 4-Hydroxymethylsalicylate -> H2O + NAD + CO2 + 4-Hydroxymethylcatechol  (cytosol)
   Genes: peg.3526

336. (S)-Hydroxydecanoyl-CoA hydro-lyase (rxn03245), EC 4.2.1.17
   (S)-Hydroxydecanoyl-CoA <-> H2O + (2E)-Decenoyl-CoA  (cytosol)
   Genes: (peg.2288) or (peg.400) or (peg.676) or (peg.681) or (peg.966)